One subsystem of . (ModelSEED/MicrobiomeNotebooks), a genome-scale metabolic model of Phocaeicola plebeius DSM 17135: 16 reactions and 10 genes.
The model file names no subsystems; reactions are grouped by the subsystem or pathway that their identifiers have in BiGG, VMH, KEGG or MetaCyc, so a group may be only a fragment of its pathway.

- Hydroxymethylbilane <-> H2O + UroporphyrinogenIII in the cytosol. Hydroxymethylbilane hydro-lyase(cyclizing) (EC 4.2.1.75), encoded by CDLIDF_04990.
- ATP + H+ + Cob(I)yrinate diamide -> Triphosphate + Adenosyl cobyrinate diamide in the cytosol. ATP:cob(I)yrinic acid-a,c-diamide Cobeta-adenosyltransferase (EC 2.5.1.17), encoded by CDLIDF_06605.
- ATP + Cbl <-> Calomide + Triphosphate in the cytosol. ATP:cob(I)alamin Co-beta-adenosyltransferase (EC 2.5.1.17), encoded by CDLIDF_06605.
- alpha-Ribazole + Adenosylcobinamide-GDP <-> H+ + GMP + Calomide in the cytosol. Adenosylcobalamin 5'-phosphate synthase (EC 2.7.8.26), encoded by CDLIDF_11420.
- 4 H2O + 4 ATP + 4 L-Glutamine + Adenosyl cobyrinate diamide -> 4 ADP + 4 Phosphate + 4 L-Glutamate + 4 H+ + Adenosylcobyric acid in the cytosol. adenosylcobyric acid synthase (glutamine-hydrolysing) (EC 6.3.5.10), encoded by CDLIDF_11425.
- ATP + (R)-1-Aminopropan-2-yl phosphate + Adenosylcobyric acid -> ADP + Phosphate + H+ + Adenosyl cobinamide phosphate in the cytosol. adenosylcobyric acid:(R)-1-aminopropan-2-yl phosphate ligase (EC 6.3.1.10), encoded by CDLIDF_11435.
- GTP + Adenosyl cobinamide phosphate -> PPi + H+ + Adenosylcobinamide-GDP in the cytosol. Adenosyl cobinamide phosphate guanyltransferase (EC 2.7.7.62), encoded by CDLIDF_11410.
- ATP + 1-Aminopropan-2-ol + Adenosylcobyric acid -> ADP + Phosphate + H+ + Adenosyl cobinamide in the cytosol. adenosylcobyric acid:(R)-1-aminopropan-2-ol ligase (ADP-forming) (EC 6.3.1.10), encoded by CDLIDF_11435.
- ATP + Adenosyl cobinamide -> ADP + H+ + Adenosyl cobinamide phosphate in the cytosol. Adenosyl cobinamide kinase (EC 2.7.1.156), encoded by CDLIDF_11410.
- GTP + Adenosyl cobinamide -> GDP + H+ + Adenosyl cobinamide phosphate in the cytosol. rxn04413 (EC 2.7.1.156), encoded by CDLIDF_11410.
- H+ + L-Threonine phosphate -> CO2 + (R)-1-Aminopropan-2-yl phosphate in the cytosol. L-threonine-O-3-phosphate carboxy-lyase (EC 4.1.1.81), encoded by CDLIDF_11430.
- ATP + H+ + Cobinamide -> Triphosphate + Adenosyl cobinamide in the cytosol. ATP:cobinamide Cobeta-adenosyltransferase (EC 2.5.1.17), encoded by CDLIDF_06605.
- 2 H2O + 2 ATP + 2 L-Glutamine + Cobyrinate -> 2 ADP + 2 Phosphate + 2 L-Glutamate + 2 H+ + Cob(II)yrinate diamide in the cytosol. cobyrinate:L-glutamine amido-ligase (ADP-forming) (EC 6.3.5.11), encoded by CDLIDF_14145.
- Nicotinate ribonucleotide + Dimethylbenzimidazole <-> H+ + Niacin + alpha-Ribazole 5'-phosphate in the cytosol. Nicotinate-nucleotide:dimethylbenzimidazole phospho-D-ribosyltransferase (EC 2.4.2.21), encoded by CDLIDF_11415.
- H2O + alpha-Ribazole 5'-phosphate -> Phosphate + alpha-Ribazole in the cytosol. alpha-ribazole 5-phosphate phosphatase (EC 3.1.3.73), no gene assigned.
- 2 H2O + Bilirubin-bisglucuronoside + 3 AH2 <-> 2 Glucuronate + D-Urobilinogen + 3 A in the cytosol. Bilirubin beta-diglucuronide glucuronosohydrolase (EC 1.-.-.-, 3.2.1.31), encoded by CDLIDF_06300.

Genes: CDLIDF_11435, CDLIDF_04990, CDLIDF_06605, CDLIDF_11430, CDLIDF_11410, CDLIDF_11425, CDLIDF_11420, CDLIDF_14145, CDLIDF_11415, CDLIDF_06300

Subsystem: Porphyrin and chlorophyll metabolism